Escherichia_coli_W3110_SEED_model (yw595/SEED): Folate Biosynthesis
Organism: Escherichia coli str. K-12 substr. W3110
19 reactions and 14 genes.

1. 2-Amino-4-hydroxy-6-(D-erythro-1,2,3-trihydroxypropyl)-7,8- (rxn02504), EC 4.1.2.25
   Dihydroneopterin ⇌ Glycolaldehyde + 6-hydroxymethyl dihydropterin  (cytosol)
   Genes: peg.2944

2. ATP:2-amino-4-hydroxy-6-hydroxymethyl-7,8-dihydropteridine (rxn02503), EC 2.7.6.3
   ATP + 6-hydroxymethyl dihydropterin ⇌ AMP + 2-Amino-4-hydroxy-6-hydroxymethyl-7-8-dihydropteridinediphosphate  (cytosol)
   Genes: peg.139

3. 2-Amino-4-hydroxy-6-hydroxymethyl-7,8-dihydropteridine- (rxn02201), EC 2.5.1.15
   ABEE + 2-Amino-4-hydroxy-6-hydroxymethyl-7-8-dihydropteridinediphosphate → PPi + Dihydropteroate  (cytosol)
   Genes: peg.3056

4. 2-Amino-4-hydroxy-6-hydroxymethyl-7,8-dihydropteridine:4- (rxn02200), EC 2.5.1.15
   ABEE + 6-hydroxymethyl dihydropterin ⇌ H2O + Dihydropteroate  (cytosol)
   Genes: peg.3056

5. 7,8-dihydropteroate:L-glutamate ligase (ADP-forming) (rxn01603), EC 6.3.2.17
   ATP + L-Glutamate + Dihydropteroate → ADP + Phosphate + H+ + Dihydrofolate  (cytosol)
   Genes: peg.2251

6. 5,6,7,8-Tetrahydrofolate:NADP+ oxidoreductase (rxn00686), EC 1.5.1.3
   NADP + Tetrahydrofolate ⇌ NADPH + H+ + Dihydrofolate  (cytosol)
   Genes: (peg.1563) or (peg.48)

7. Dihydrofolate:NADP+ oxidoreductase (rxn01602), EC 1.5.1.3
   NADP + Dihydrofolate ⇌ NADPH + H+ + Folate  (cytosol)
   Genes: (peg.1563) or (peg.48)

8. 2'-Deoxyguanosine 5'-triphosphate pyrophosphohydrolase (rxn01351), EC 3.6.1.19
   H2O + dGTP → PPi + dGMP  (cytosol)
   Genes: peg.2683

9. 5,10-Methylenetetrahydrofolate:glycine hydroxymethyltransferase (rxn00692), EC 2.1.2.1
   H2O + Glycine + 5-10-Methylenetetrahydrofolate ⇌ L-Serine + Tetrahydrofolate  (cytosol)
   Genes: peg.2473

10. Tetrahydrofolate:L-glutamate gamma-ligase (ADP-forming) (rxn00689), EC 6.3.2.17
   ATP + L-Glutamate + Tetrahydrofolate → ADP + Phosphate + H+ + THF-L-glutamate  (cytosol)
   Genes: peg.2251

11. XTP pyrophosphohydrolase (rxn01962), EC 3.6.1.19
   H2O + XTP → PPi + XMP  (cytosol)
   Genes: peg.2683

12. 5,10-methylenetetrahydrofolate:NADP+ oxidoreductase (rxn00907), EC 1.5.1.5
   NADP + 5-10-Methylenetetrahydrofolate ⇌ NADPH + 5-10-Methenyltetrahydrofolate  (cytosol)
   Genes: peg.512

13. chorismate:L-glutamine aminotransferase (rxn01257), EC 2.6.1.85
   L-Glutamine + Chorismate ⇌ L-Glutamate + ADC  (cytosol)
   Genes: (peg.1225) or (peg.1767) or (peg.3765)

14. 4-amino-4-deoxychorismate pyruvate-lyase (rxn03841), EC 4.1.3.38
   ADC → Pyruvate + H+ + ABEE  (cytosol)
   Genes: peg.1058

15. 2'-Deoxyinosine-5'-triphosphate pyrophosphohydrolase (rxn02518), EC 3.6.1.19
   H2O + dITP → PPi + dIMP  (cytosol)
   Genes: peg.2683

16. Uridine triphosphate pyrophosphohydrolase (rxn00463), EC 3.6.1.8
   H2O + UTP → PPi + UMP  (cytosol)
   Genes: peg.2683

17. dUTP nucleotidohydrolase (rxn01519), EC 3.6.1.23
   H2O + dUTP → PPi + dUMP  (cytosol)
   Genes: (peg.2683) or (peg.3487)

18. Guanosine 5'-triphosphate pyrophosphohydrolase (rxn00301), EC 3.6.1.8
   H2O + GTP → PPi + GMP  (cytosol)
   Genes: peg.2683

19. Inosine 5'-triphosphate pyrophosphohydrolase (rxn00514), EC 3.6.1.8
   H2O + ITP → PPi + IMP  (cytosol)
   Genes: peg.2683